Cardiolipin Biosynthesis CL(18:0/20:4(8Z,11Z,14Z,17Z)/20:4(8Z,11Z,14Z,17Z)/20:5(5Z,8Z,11Z,14Z,17Z)) (SMP0084742, PW085760)

Organism: Caenorhabditis elegans
Category: Metabolic

Reactions
1. NADH + Dihydroxyacetone phosphate + Hydrogen Ion => NAD + Glycerol 3-phosphate; catalyst: Glycerol-3-phosphate dehydrogenase [NAD(+)], cytoplasmic (gpdh-2)
2. Stearoyl-CoA + Glycerol 3-phosphate => Coenzyme A + LPA(18:0/0:0); catalyst: Probable glycerol-3-phosphate acyltransferase, mitochondrial (acl-6)
3. LPA(18:0/0:0) + Eicosatetraenoyl-CoA => Coenzyme A + PA(18:0/20:4(8Z,11Z,14Z,17Z)); catalyst: Putative 1-acyl-sn-glycerol-3-phosphate acyltransferase acl-1 (acl-1)
4. Transport: PA(18:0/20:4(8Z,11Z,14Z,17Z)) [Mitochondrial Outer Membrane] => PA(18:0/20:4(8Z,11Z,14Z,17Z)) [Mitochondrial Inner Membrane]
5. Cytidine triphosphate + PA(18:0/20:4(8Z,11Z,14Z,17Z)) => CDP-DG(18:0/20:4(8Z,11Z,14Z,17Z)) + Pyrophosphate; catalyst: Phosphatidate cytidylyltransferase (cdgs-1); EC 2.7.7.41
6. CDP-DG(18:0/20:4(8Z,11Z,14Z,17Z)) + Glycerol 3-phosphate => Cytidine monophosphate + PGP(18:0/20:4(8Z,11Z,14Z,17Z)); catalyst: CDP-diacylglycerol--glycerol-3-phosphate 3-phosphatidyltransferase (pgs-1); EC 2.7.8.5
7. PGP(18:0/20:4(8Z,11Z,14Z,17Z)) + Water => PG(18:0/20:4(8Z,11Z,14Z,17Z)) + Phosphate; catalyst: Uncharacterized protein (F13D11.3)
8. CDP-DG(20:4(8Z,11Z,14Z,17Z)/20:5(5Z,8Z,11Z,14Z,17Z)) + PG(18:0/20:4(8Z,11Z,14Z,17Z)) => Cytidine monophosphate + CL(18:0/20:4(8Z,11Z,14Z,17Z)/20:4(8Z,11Z,14Z,17Z)/20:5(5Z,8Z,11Z,14Z,17Z)); catalyst: Probable cardiolipin synthase (CMP-forming) (crls-1)

Linked pathways
Glycolysis via Dihydroxyacetone phosphate

Proteins
Probable glycerol-3-phosphate dehydrogenase 2 (gpdh-2, P34517); Probable cardiolipin synthase (CMP-forming) (crls-1, O01916); Uncharacterized protein (F13D11.3, Q19388); CDP-diacylglycerol--glycerol-3-phosphate 3-phosphatidyltransferase (pgs-1, Q9BL79); Phosphatidate cytidylyltransferase (cdgs-1, P53439); Putative 1-acyl-sn-glycerol-3-phosphate acyltransferase acl-1 (acl-1, Q93841); Probable glycerol-3-phosphate acyltransferase, mitochondrial (acl-6, Q22949)

Metabolites
CDP-DG(18:0/20:4(8Z,11Z,14Z,17Z)); CDP-DG(20:4(8Z,11Z,14Z,17Z)/20:5(5Z,8Z,11Z,14Z,17Z)); CL(18:0/20:4(8Z,11Z,14Z,17Z)/20:4(8Z,11Z,14Z,17Z)/20:5(5Z,8Z,11Z,14Z,17Z)); Coenzyme A; Cytidine monophosphate; Cytidine triphosphate; Dihydroxyacetone phosphate; Eicosatetraenoyl-CoA; Glycerol 3-phosphate; Hydrogen Ion; LPA(18:0/0:0); NAD; NADH; PA(18:0/20:4(8Z,11Z,14Z,17Z)); PG(18:0/20:4(8Z,11Z,14Z,17Z)); PGP(18:0/20:4(8Z,11Z,14Z,17Z)); Phosphate; Pyrophosphate; Stearoyl-CoA; Water

Summary
Cardiolipin (CL) is an important component of the inner mitochondrial membrane where it constitutes about 20% of the total lipid composition. It is essential for the optimal function of numerous enzymes that are involved in mitochondrial energy metabolism (Wikipedia). Cardiolipin biosynthesis occurs mainly in the mitochondria, but there also exists an alternative synthesis route for CDP-diacylglycerol that takes place in the endoplasmic reticulum. This second route may supplement this pathway. All membrane-localized enzymes are coloured dark green in the image. First, dihydroxyacetone phosphate (or glycerone phosphate) from glycolysis is used by the cytosolic enzyme glycerol-3-phosphate dehydrogenase [NAD(+)] to synthesize sn-glycerol 3-phosphate. Second, the mitochondrial outer membrane enzyme glycerol-3-phosphate acyltransferase esterifies an acyl-group to the sn-1 position of sn-glycerol 3-phosphate to form 1-acyl-sn-glycerol 3-phosphate (lysophosphatidic acid or LPA). Third, the enzyme 1-acyl-sn-glycerol-3-phosphate acyltransferase converts LPA into phosphatidic acid (PA or 1,2-diacyl-sn-glycerol 3-phosphate) by esterifying an acyl-group to the sn-2 position of the glycerol backbone. PA is then transferred to the inner mitochondrial membrane to continue cardiolipin synthesis. Fourth, magnesium-dependent phosphatidate cytidylyltransferase catalyzes the conversion of PA into CDP-diacylglycerol. Fifth, CDP-diacylglycerol--glycerol-3-phosphate 3-phosphatidyltransferase synthesizes phosphatidylglycerophosphate (PGP). Sixth, phosphatidylglycerophosphatase and protein-tyrosine phosphatase dephosphorylates PGP to form phosphatidylglycerol (PG). Last, cardiolipin synthase catalyzes the synthesis of cardiolipin by transferring a phosphatidyl group from a second CDP-diacylglycerol to PG.